Sialic Acid Metabolism in Pseudomonas aeruginosa PAO1
Subsystem of Pseudomonas_aeruginosa_PAO1_SEED_model (yw595/SEED), a genome-scale metabolic model of Pseudomonas aeruginosa PAO1. It holds 4 reactions and 3 genes.

- Acetyl-CoA + D-Glucosamine1-phosphate → CoA + H+ + N-Acetyl-D-glucosamine1-phosphate in the cytosol. Acetyl-CoA:D-glucosamine-1-phosphate N-acetyltransferase (EC 2.3.1.4), encoded by peg.5549.
- UTP + N-Acetyl-D-glucosamine1-phosphate ⇌ PPi + UDP-N-acetylglucosamine in the cytosol. UTP:N-acetyl-alpha-D-glucosamine-1-phosphate uridylyltransferase (EC 2.7.7.23), encoded by peg.5549.
- UDP-N-acetylglucosamine ⇌ UDP-N-acetyl-D-mannosamine in the cytosol. UDP-N-acetyl-D-glucosamine 2-epimerase (EC 5.1.3.14), encoded by peg.3148.
- D-Glucosamine1-phosphate ⇌ D-Glucosamine phosphate in the cytosol. D-Glucosamine 1-phosphate 1,6-phosphomutase (EC 5.4.2.2), encoded by peg.4747.